# Caprolactam degradation - Chelativorans sp. BNC1
KEGG pathway mes00930
Organism: Chelativorans sp. BNC1 (Prokaryotes > Bacteria > Alphaproteobacteria > Chelativorans)
Genes are placed on KEGG's reference pathway by orthology. The organism may not use every step.
Class: Metabolism > Xenobiotics biodegradation and metabolism

Reactions
  epsilon-Caprolactone => 6-Hydroxyhexanoic acid. epsilon-Caprolactone + H2O <=> 6-Hydroxyhexanoic acid (R03751, EC 3.1.1.17). Catalysed by gluconolactonase: Meso_3770.
  5-Carboxy-2-pentenoyl-CoA => (3S)-3-Hydroxyadipyl-CoA. 5-Carboxy-2-pentenoyl-CoA + H2O <=> (3S)-3-Hydroxyadipyl-CoA (R06942, EC 4.2.1.17). Catalysed by enoyl-CoA hydratase: Meso_4101; 3-hydroxyacyl-CoA dehydrogenase / enoyl-CoA hydratase / 3-hydroxybutyryl-CoA epimerase: Meso_0021, Meso_1524.
  (3S)-3-Hydroxyadipyl-CoA => 3-Oxoadipyl-CoA. (3S)-3-Hydroxyadipyl-CoA + NAD+ <=> 3-Oxoadipyl-CoA + NADH + H+ (R06941, EC 1.1.1.35). Catalysed by 3-hydroxyacyl-CoA dehydrogenase / enoyl-CoA hydratase / 3-hydroxybutyryl-CoA epimerase: Meso_0021, Meso_1524.
